One subsystem of model_1 (rafaefarrukh/BSc_Thesis), a genome-scale metabolic model of an organism or community that the file does not name: 6 reactions and 4 genes.
The model file names no subsystems; reactions are grouped by the subsystem or pathway that their identifiers have in BiGG, VMH, KEGG or MetaCyc, so a group may be only a fragment of its pathway.

reaction | equation | compartment | EC | gene rule | PMID
ABG4t2 | 4-aminobenzoate-glutamate [extracellular space] + H+ [extracellular space] => 4-aminobenzoate-glutamate [cytosol] + H+ [cytosol] | several | - | BHNFPM_03867 | -
CELBt2 | Cellobiose [extracellular space] + H+ [extracellular space] => Cellobiose [cytosol] + H+ [cytosol] | several | - | BHNFPM_03952 | -
2-dehydro-3-deoxy-D-gluconate transport via proton symport, reversible | 2-Dehydro-3-deoxy-D-gluconate [extracellular space] + H+ [extracellular space] => 2-Dehydro-3-deoxy-D-gluconate [cytosol] + H+ [cytosol] | several | - | BHNFPM_04397 | -
GALt2_3 | Beta D-Galactose [extracellular space] + H+ [extracellular space] => Beta D-Galactose [cytosol] + H+ [cytosol] | several | - | BHNFPM_03952 | -
GLCAt2 | Alpha D-glucose [extracellular space] + H+ [extracellular space] => Alpha D-glucose [cytosol] + H+ [cytosol] | several | - | BHNFPM_03952 | -
Major Facilitator(MFS) TCDB:2.A.1.14.6 | Sodium [extracellular space] + Phosphate [extracellular space] => Sodium [cytosol] + Phosphate [cytosol] | several | - | BHNFPM_02938 | -

Subsystem: Secondary transporters